Organism: Bos taurus
Category: Metabolic

Summary
A triglyceride (TG, triacylglycerol, TAG, or triacylglyceride) is an ester derived from glycerol and three fatty acids. Triglycerides are the main constituents of body fat in humans and other animals, as well as vegetable fat. They are also present in the blood to enable the bidirectional transference of adipose fat and blood glucose from the liver, and are a major component of human skin oils (Wikipedia). De novo biosynthesis of triglycerides is also known as the phosphatidic acid pathway, and it is mainly associated with the liver and adipose tissue. All membrane-localized enzymes are coloured dark green in the image. First, dihydroxyacetone phosphate (or glycerone phosphate) from glycolysis is used by the cytosolic enzyme glycerol-3-phosphate dehydrogenase [NAD(+)] to synthesize sn-glycerol 3-phosphate. Second, the mitochondrial outer membrane enzyme glycerol-3-phosphate acyltransferase esterifies an acyl-group to the sn-1 position of sn-glycerol 3-phosphate to form 1-acyl-sn-glycerol 3-phosphate (lysophosphatidic acid or LPA). The next three steps are localized to the endoplasmic reticulum membrane. The enzyme 1-acyl-sn-glycerol-3-phosphate acyltransferase converts LPA into phosphatidic acid (1,2-diacyl-sn-glycerol 3-phosphate) by esterifying an acyl-group to the sn-2 position of the glycerol backbone. Next, magnesium-dependent phosphatidate phosphatase catalyzes the conversion of phosphatidic acid into diacylglycerol. Last, the enzyme diacylglycerol O-acyltransferase synthesizes triacylglycerol from diacylglycerol and a fatty acyl-CoA.

Reactions and transport
1. NADH + Dihydroxyacetone phosphate + Hydrogen Ion => NAD + Glycerol 3-phosphate; catalyst: Glycerol-3-phosphate dehydrogenase [NAD(+)], cytoplasmic (GPD1)
2. Heneicosanoyl-CoA + Glycerol 3-phosphate => Coenzyme A + LPA(21:0/0:0); catalyst: Dihydroxyacetone phosphate acyltransferase (GNPAT)
3. Transport: LPA(21:0/0:0) [Mitochondrial Outer Membrane] => LPA(21:0/0:0) [Endoplasmic Reticulum Membrane]
4. LPA(21:0/0:0) + Tetradecanoyl-CoA => Coenzyme A + PA(21:0/14:0); catalyst: 1-acyl-sn-glycerol-3-phosphate acyltransferase alpha (AGPAT1)
5. Water + PA(21:0/14:0) => DG(21:0/14:0/0:0) + Phosphate; catalyst: Lipin 1 (LPIN1)
6. Anteisoheptadecanoyl-CoA + DG(21:0/14:0/0:0) => Coenzyme A + TG(21:0/14:0/a-17:0); catalyst: Diacylglycerol O-acyltransferase 1 (DGAT1)

Linked pathways
Glycolysis via Dihydroxyacetone phosphate

Proteins
Glycerol-3-phosphate dehydrogenase [NAD(+)], cytoplasmic (GPD1, Q5EA88); Dihydroxyacetone phosphate acyltransferase (GNPAT, A4IF87); Lipin 1 (LPIN1, E1BPE8); Diacylglycerol O-acyltransferase 1 (DGAT1, Q8MK44); 1-acyl-sn-glycerol-3-phosphate acyltransferase alpha (AGPAT1, Q95JH2)

Metabolites
Anteisoheptadecanoyl-CoA; Coenzyme A; DG(21:0/14:0/0:0); Dihydroxyacetone phosphate; Glycerol 3-phosphate; Heneicosanoyl-CoA; Hydrogen Ion; LPA(21:0/0:0); NAD; NADH; PA(21:0/14:0); Phosphate; TG(21:0/14:0/a-17:0); Tetradecanoyl-CoA; Water

Pathway: De Novo Triacylglycerol Biosynthesis TG(21:0/14:0/a-17:0) (SMP0109473, PW110516)